Ubiquinone and other terpenoid-quinone biosynthesis - Streptomyces sp. RPA4-2
KEGG pathway srpz00130
Organism: Streptomyces sp. RPA4-2 (Prokaryotes > Bacteria > Actinomycetota > Streptomyces)
The steps and any description are KEGG's general ones. This genome's genes are matched to them by orthology.
Class: Metabolism > Metabolism of cofactors and vitamins

Menaquinone biosynthesis, futalosine pathway (module M00930, partly present)
(1) Chorismate => 3-[(1-Carboxyvinyl)oxy]benzoate. Chorismate <=> 3-[(1-Carboxyvinyl)oxy]benzoate + H2O (R10666, EC 4.2.1.151). Catalysed by chorismate dehydratase: HEP85_00700, HEP85_23410.
(2) 3-[(1-Carboxyvinyl)oxy]benzoate => 6-Amino-6-deoxyfutalosine. S-Adenosyl-L-methionine + 3-[(1-Carboxyvinyl)oxy]benzoate + H2O <=> 6-Amino-6-deoxyfutalosine + L-Methionine + HCO3- (R10667, EC 2.5.1.120). Catalysed by aminodeoxyfutalosine synthase: mqnE (HEP85_00685), mqnE (HEP85_23375).
(3) 6-Amino-6-deoxyfutalosine => Futalosine. Reaction R10695. No gene is listed for this step.
(4) Futalosine => Dehypoxanthine futalosine. Futalosine + H2O <=> Dehypoxanthine futalosine + Hypoxanthine (R08587, EC 3.2.2.26). Catalysed by futalosine hydrolase: HEP85_18540.
(5) Dehypoxanthine futalosine => Cyclic dehypoxanthine futalosine. Dehypoxanthine futalosine + S-Adenosyl-L-methionine <=> Cyclic dehypoxanthine futalosine + 5'-Deoxyadenosine + L-Methionine (R08588, EC 1.21.98.1). Catalysed by cyclic dehypoxanthinyl futalosine synthase: mqnC (HEP85_00705), mqnC (HEP85_23425).
(6) Cyclic dehypoxanthine futalosine => 1,4-Dihydroxy-6-naphthoate. Cyclic dehypoxanthine futalosine <=> 1,4-Dihydroxy-6-naphthoate + Glycerone (R08589, EC 4.1.99.29). Catalysed by 5,8-dihydroxy-2-naphthoate synthase: HEP85_00680, HEP85_18545.

Further reactions
- 4-Hydroxybenzoate + all-trans-Polyprenyl diphosphate => 4-Hydroxy-3-polyprenylbenzoate. all-trans-Polyprenyl diphosphate + 4-Hydroxybenzoate <=> 4-Hydroxy-3-polyprenylbenzoate + Diphosphate (R05000, EC 2.5.1.39). Catalysed by 4-hydroxybenzoate polyprenyltransferase: mqnP (HEP85_23330).
- 2-Methoxy-6-all-trans-polyprenyl-1,4-benzoquinol => 5-Methoxy-2-methyl-3-(all-trans-polyprenyl)benzene-1,4-diol. S-Adenosyl-L-methionine + 2-Methoxy-6-all-trans-polyprenyl-1,4-benzoquinol <=> S-Adenosyl-L-homocysteine + 5-Methoxy-2-methyl-3-(all-trans-polyprenyl)benzene-1,4-diol (R09737, EC 2.1.1.201). Catalysed by demethylmenaquinone methyltransferase / 2-methoxy-6-polyprenyl-1,4-benzoquinol methylase: HEP85_23440.
- Demethylmenaquinol => Menaquinol. Demethylmenaquinol + S-Adenosyl-L-methionine <=> Menaquinol + S-Adenosyl-L-homocysteine (R09736, EC 2.1.1.163). Catalysed by demethylmenaquinone methyltransferase / 2-methoxy-6-polyprenyl-1,4-benzoquinol methylase: HEP85_23440.
- 4-Hydroxy-3-polyprenylbenzoate => 2-Polyprenylphenol. 2-Polyprenylphenol + CO2 <=> 4-Hydroxy-3-polyprenylbenzoate (R04985, EC 4.1.1.98). Catalysed by 4-hydroxy-3-polyprenylbenzoate decarboxylase: HEP85_23325; flavin prenyltransferase: HEP85_23335.
- Phylloquinone => Phylloquinol. Phylloquinone + NADH + H+ <=> Phylloquinol + NAD+ (R03816, EC 1.6.5.2). Catalysed by NAD(P)H dehydrogenase (quinone): HEP85_28470; NAD(P)H dehydrogenase (quinone): HEP85_23615, HEP85_25290, HEP85_30665.
- Menaquinone => Menaquinol. Menaquinone + H+ + NADH <=> Menaquinol + NAD+ (R02964, EC 1.6.5.2). Catalysed by NAD(P)H dehydrogenase (quinone): HEP85_28470; NAD(P)H dehydrogenase (quinone): HEP85_23615, HEP85_25290, HEP85_30665.
- 3-(4-Hydroxyphenyl)pyruvate => Homogentisate. 3-(4-Hydroxyphenyl)pyruvate + Oxygen <=> Homogentisate + CO2 (R02521, EC 1.13.11.27). Catalysed by 4-hydroxyphenylpyruvate dioxygenase: hppD (HEP85_16160).
- 2-Polyprenyl-6-methoxy-1,4-benzoquinone + S-Adenosyl-L-methionine <=> 2-Polyprenyl-3-methyl-6-methoxy-1,4-benzoquinone + S-Adenosyl-L-homocysteine (R08774). Catalysed by demethylmenaquinone methyltransferase / 2-methoxy-6-polyprenyl-1,4-benzoquinol methylase: HEP85_23440.

Other genes on the map
- HEP85_01725: non-oxidative hydroxyarylic acid decarboxylases subunit
